One subsystem of SRR9220105.asm1 (Gibbons-Lab/2021_microbiome_course_data), a genome-scale metabolic model of an organism or community that the file does not name: 7 reactions and 9 genes.
The model file names no subsystems; reactions are grouped by the subsystem or pathway that their identifiers have in BiGG, VMH, KEGG or MetaCyc, so a group may be only a fragment of its pathway.

1. Iron transport from ferric dicitrate via ABC system  periplasm
   ATP [cytosol] + Fe(III)dicitrate [periplasm] + H2O [cytosol] => ADP [cytosol] + Fe(III)dicitrate [cytosol] + H+ [cytosol] + Phosphate [cytosol]
   Genes: k141_250_42 or (k141_130_5 and k141_130_6)

2. Ferric dicitrate chelation
   2 Citrate + Iron (Fe3+) <=> Fe(III)dicitrate  (cytosol)
   Genes: none (spontaneous)

3. Ferric dicitrate reductase  fmn
   2 Fe(III)dicitrate + Reduced FMN => 4 Citrate + 2 Fe2+ + FMN C17H19N4O9P + 2 H+  (cytosol)
   Genes: k141_459_74

4. Ferrypioverdine  Pputida specific  Ton dependent transport
   Ferrypyoverdine P putida KT2440 specific [extracellular space] + H+ [periplasm] => Ferrypyoverdine P putida KT2440 specific [periplasm] + H+ [cytosol]
   Genes: k141_401_447 and k141_420_124 and k141_420_125

5. Ferrypyoverdine  dissociation reduction  Pputida specific
   2 Ferrypyoverdine P putida KT2440 specific + Reduced pyrroloquinoline-quinone <=> 2 Fe2+ + 2 H+ + Pyrroloquinoline-quinone + 2 Pyoverdine P putida specific  (periplasm)

6. Pyoverdine export system
   ATP [cytosol] + H2O [cytosol] + Pyoverdine P putida specific [periplasm] => ADP [cytosol] + H+ [cytosol] + Phosphate [cytosol] + Pyoverdine P putida specific [extracellular space]
   Genes: k141_401_240 and k141_406_5

7. Ferripyoverdine complex formation  P putida KT2440 specific
   Iron (Fe3+) + Pyoverdine P putida specific <=> Ferrypyoverdine P putida KT2440 specific  (extracellular space)
   Genes: none (spontaneous)

Subsystem: Iron uptake and metabolism